output_orthofinder_from_LF82 (PaulineGHG/aucomana): pentose phosphate pathway (partial)
Organism: an organism or community that the file does not name
3 reactions and 3 genes.

- D-ribulose 5-phosphate <=> D-xylulose 5-phosphate in the cytosol. ribulose-phosphate 3-epimerase, encoded by EC042_3647.
- D-sedoheptulose 7-phosphate + D-glyceraldehyde 3-phosphate <=> D-ribose 5-phosphate + D-xylulose 5-phosphate in the cytosol. Transketolase 1, encoded by (EC042_3144) or (EC042_2664).
- D-erythrose 4-phosphate + D-xylulose 5-phosphate <=> β-D-fructofuranose 6-phosphate + D-glyceraldehyde 3-phosphate in the cytosol. Transketolase 2, encoded by EC042_2664.